Pathway: Fatty acid degradation - Streptococcus pyogenes NZ131 (serotype M49)
KEGG pathway soz00071
Organism: Streptococcus pyogenes NZ131 (serotype M49) (Prokaryotes > Bacteria > Bacilli > Streptococcus)
The steps and any description are KEGG's general ones. This genome's genes are matched to them by orthology.
Class: Metabolism > Lipid metabolism

## Reactions
  3-Oxohexanoyl-CoA <=> Butanoyl-CoA + Acetyl-CoA. Acetyl-CoA + Butanoyl-CoA <=> CoA + 3-Oxohexanoyl-CoA (R01177, EC 2.3.1.9). Catalysed by acetyl-CoA C-acetyltransferase: atoB (Spy49_1268), Spy49_0440, Spy49_0123.
  Acetoacetyl-CoA <=> Acetyl-CoA. 2 Acetyl-CoA <=> CoA + Acetoacetyl-CoA (R00238, EC 2.3.1.9). Catalysed by acetyl-CoA C-acetyltransferase: atoB, Spy49_0440, Spy49_0123.
  Hexadecanoic acid <=> Palmitoyl-CoA. ATP + Hexadecanoic acid + CoA <=> AMP + Palmitoyl-CoA + Diphosphate (R01280, EC 6.2.1.3). Catalysed by long-chain-fatty-acid---CoA ligase: Spy49_0441.
  Primary alcohol <=> Aldehyde. Primary alcohol + NAD+ <=> Aldehyde + NADH + H+ (R00623, EC 1.1.1.1). Catalysed by acetaldehyde dehydrogenase / alcohol dehydrogenase: adhE (Spy49_0038); alcohol dehydrogenase, propanol-preferring: adhP (Spy49_0039).

## Modules complete in this genome
  beta-Oxidation, acyl-CoA synthesis (M00086)
